1196167.3 (emmamglass/PATHGENN): Pyrimidine metabolism
Organism: Listeria monocytogenes serotype 1/2a str. 10-4754
64 reactions and 56 genes.
The model file names no subsystems; reactions are grouped by the subsystem or pathway that their identifiers have in BiGG, VMH, KEGG or MetaCyc, so a group may be only a fragment of its pathway.
Gene identifiers with a prefix, such as lmo:lmo1832, appear to be sequence matches in KEGG and can belong to other species.

1. ODCase, EC 4.1.1.23
   Orotidylic acid + H+ -> UMP + CO2  (cytosol)
   Genes: lmo:lmo1832

2. Ump Kinase, EC 2.7.4.14, 2.7.4.22, 2.7.4.4
   ATP + H+ + UMP <-> ADP + UDP  (cytosol)
   Genes: tag:Tagg_0873 or lmo:lmo1939 or lmo:lmo1313

3. Rxnqt-4150, EC 3.1.3.5
   H2O + UMP -> Uridine + Phosphate  (cytosol)
   Genes: bih:BIP78_1623 or pdh:B9T62_01610 or pbut:DTO10_09525 or lmf:LMOf2365_0148

4. Cytidine Deaminase, EC 3.5.4.5
   H2O + H+ + Cytidine <-> NH3 + Uridine  (cytosol)
   Genes: lmo:lmo1463 or sagp:V193_04415

5. ITP:uridine 5'-phosphotransferase, EC 2.7.1.48
   ITP + Uridine <-> H+ + IDP + UMP  (cytosol)
   Genes: lmo:lmo1497

6. ITP:cytidine 5'-phosphotransferase, EC 2.7.1.48
   ITP + Cytidine <-> CMP + H+ + IDP  (cytosol)
   Genes: lmo:lmo1497

7. dUTP:uridine 5'-phosphotransferase, EC 2.7.1.48
   Uridine + dUTP <-> H+ + UMP + dUDP  (cytosol)
   Genes: lmo:lmo1497

8. dGTP:uridine 5'-phosphotransferase, EC 2.7.1.48
   dGTP + Uridine <-> H+ + UMP + dGDP  (cytosol)
   Genes: lmo:lmo1497

9. GTP:uridine 5'-phosphotransferase, EC 2.7.1.48
   GTP + Uridine <-> GDP + H+ + UMP  (cytosol)
   Genes: lmo:lmo1497

10. UTP:uridine 5'-phosphotransferase, EC 2.7.1.48
   UTP + Uridine <-> UDP + H+ + UMP  (cytosol)
   Genes: lmo:lmo1497

11. dCTP:uridine 5'-phosphotransferase, EC 2.7.1.48
   Uridine + dCTP <-> H+ + UMP + dCDP  (cytosol)
   Genes: lmo:lmo1497

12. dTTP:uridine 5'-phosphotransferase, EC 2.7.1.48
   Uridine + TTP <-> H+ + UMP + dTDP  (cytosol)
   Genes: lmo:lmo1497

13. ATP:uridine 5'-phosphotransferase, EC 2.7.1.48
   ATP + Uridine <-> ADP + H+ + UMP  (cytosol)
   Genes: lmo:lmo1497

14. dATP:uridine 5'-phosphotransferase, EC 2.7.1.48
   dATP + Uridine <-> H+ + UMP + dADP  (cytosol)
   Genes: lmo:lmo1497

15. dATP:cytidine 5'-phosphotransferase, EC 2.7.1.48
   dATP + Cytidine <-> CMP + H+ + dADP  (cytosol)
   Genes: lmo:lmo1497

16. Thymidylate Kinase, EC 2.7.4.12, 2.7.4.13, 2.7.4.9
   ATP + H+ + dTMP <-> dTDP + ADP  (cytosol)
   Genes: lmt:LMRG_02240

17. Dtdp Phosphotransferase, EC 2.7.4.6
   ATP + dTDP <-> ADP + TTP  (cytosol)
   Genes: lmo:lmo1929

18. dTTP:cytidine 5'-phosphotransferase, EC 2.7.1.48
   TTP + Cytidine <-> CMP + H+ + dTDP  (cytosol)
   Genes: lmo:lmo1497

19. Cytidylate Kinase, EC 2.7.4.14, 2.7.4.25
   ATP + H+ + dCMP <-> dCDP + ADP  (cytosol)
   Genes: tag:Tagg_0873 or lmo:lmo1939

20. 2'-Deoxycytidine diphosphate:oxidized-thioredoxin 2'-oxidoreductase, EC 1.17.4.1
   CDP + trdrd <-> H2O + dCDP + trdox  (cytosol)
   Genes: lmo:lmo2154 or lmo:lmo2155 or naa:Nps_03390

21. Dcdp Phosphotransferase, EC 2.7.4.6
   ATP + dCDP <-> dCTP + ADP  (cytosol)
   Genes: lmo:lmo1929

22. dCTP nucleotidohydrolase, EC 3.6.1.12, 3.6.1.65, 3.6.1.9
   dCTP + H2O -> PPi + 2 H+ + dCMP  (cytosol)
   Genes: tgr:Tgr7_0591

23. Dcmp Aminohydrolase, EC 3.5.4.12
   dCMP + H2O + H+ <-> dUMP + NH3  (cytosol)
   Genes: lmo:lmo1483

24. 5,10-Methylenetetrahydrofolate:dUMP C-methyltransferase, EC 2.1.1.45
   5-10-Methylenetetrahydrofolate + dUMP -> dTMP + Dihydrofolate  (cytosol)
   Genes: lmo:lmo1874

25. 5'-nucleotidase (dTMP), EC 3.1.3.35, 3.1.3.5
   H2O + dTMP -> Thymidine + Phosphate  (cytosol)
   Genes: bih:BIP78_1623 or pdh:B9T62_01610 or pbut:DTO10_09525 or lmf:LMOf2365_0148 or prq:CYG50_02685

26. ATP:thymidine 5'-phosphotransferase, EC 2.7.1.21
   Thymidine + ATP <-> dTMP + ADP + H+  (cytosol)
   Genes: lms:LMLG_2769

27. Thymidine:Phosphate Deoxy-Alpha-D-Ribosyltransferase, EC 2.4.2.2, 2.4.2.4
   Phosphate + Thymidine <-> deoxyribose-1-phosphate + Thymine  (cytosol)
   Genes: lmo:lmo1993

28. 5-Methylcytosine aminohydrolase, EC 3.5.4.1
   5-Methylcytosine + H2O + H+ <-> Thymine + NH3  (cytosol)
   Genes: sfa:Sfla_2548

29. deoxyuridine:orthophosphate 2-deoxy-D-ribosyltransferase, EC 2.4.2.1, 2.4.2.23, 2.4.2.3
   Phosphate + Deoxyuridine <-> Uracil + deoxyribose-1-phosphate  (cytosol)
   Genes: lmo:lmo1953 or lmo:lmo1856 or lmo:lmo1993

30. UMP diphosphorylase, EC 2.4.2.9
   Uracil + PRPP -> PPi + H+ + UMP  (cytosol)
   Genes: lmo:lmo1840 or lmo:lmo2538

31. 5-ribosyluracil 5-phosphate synthetase, EC 3.2.-.-, 4.2.1.70
   Uracil + ribose-5-phosphate <-> H2O + Pseudouridine 5'-phosphate  (cytosol)
   Genes: lmo:lmo2340

32. ATP:pseudouridine 5'-phosphotransferase, EC 2.7.1.83
   Pseudouridine + ATP <-> Pseudouridine 5'-phosphate + ADP + H+  (cytosol)
   Genes: lmh:LMHCC_0265

33. Uridine:Phosphate Alpha-D-Ribosyltransferase, EC 2.4.2.2, 2.4.2.3
   Phosphate + Uridine <-> Uracil + Ribose 1-phosphate  (cytosol)
   Genes: lmo:lmo1993

34. Cytidine:orthophosphate alpha-D-ribosyltransferase, EC 2.4.2.2
   Cytosine + Ribose 1-phosphate -> Phosphate + Cytidine  (cytosol)
   Genes: lmo:lmo1993

35. dCTP:cytidine 5'-phosphotransferase, EC 2.7.1.48
   dCTP + Cytidine <-> CMP + H+ + dCDP  (cytosol)
   Genes: lmo:lmo1497

36. dCDP nucleotidohydrolase, EC 3.6.1.12, 3.6.1.6
   H2O + dCDP -> Phosphate + 2 H+ + dCMP  (cytosol)
   Genes: tgr:Tgr7_0591

37. 5'-Nucleotidase (Dcmp), EC 3.1.3.-, 3.1.3.5
   H2O + dCMP -> Deoxycytidine + Phosphate  (cytosol)
   Genes: bih:BIP78_1623 or pdh:B9T62_01610 or pbut:DTO10_09525 or lmf:LMOf2365_0148 or prq:CYG50_02685

38. Deoxycytidine aminohydrolase, EC 3.5.4.14, 3.5.4.5
   H2O + H+ + Deoxycytidine <-> NH3 + Deoxyuridine  (cytosol)
   Genes: lmo:lmo1463 or sagp:V193_04415

39. ATP:deoxyuridine 5'-phosphotransferase, EC 2.7.1.21
   ATP + Deoxyuridine <-> ADP + H+ + dUMP  (cytosol)
   Genes: lms:LMLG_2769

40. 5'-Nucleotidase (Dump), EC 3.1.3.5
   H2O + dUMP -> Deoxyuridine + Phosphate  (cytosol)
   Genes: bih:BIP78_1623 or pdh:B9T62_01610 or pbut:DTO10_09525 or lmf:LMOf2365_0148 or prq:CYG50_02685

41. ATP:dUMP phosphotransferase, EC 2.7.4.4, 2.7.4.9
   ATP + H+ + dUMP <-> dUDP + ADP  (cytosol)
   Genes: lmt:LMRG_02240

42. 2'-Deoxyuridine 5'-diphosphate:oxidized-thioredoxin, EC 1.17.4.1
   UDP + trdrd <-> H2O + dUDP + trdox  (cytosol)
   Genes: lmo:lmo2154 or lmo:lmo2155 or naa:Nps_03390

43. Dudp Phosphotransferase, EC 2.7.4.6
   ATP + dUDP <-> ADP + dUTP  (cytosol)
   Genes: lmo:lmo1929

44. Dutp Pyrophosphatase, EC 3.6.1.19, 3.6.1.23
   dUTP + H2O -> PPi + 2 H+ + dUMP  (cytosol)
   Genes: ntr:B0W44_04475 or lmh:LMHCC_1414 or gct:GC56T3_0826 or lmn:LM5578_1838

45. dUTP:cytidine 5'-phosphotransferase, EC 2.7.1.48
   dUTP + Cytidine <-> CMP + H+ + dUDP  (cytosol)
   Genes: lmo:lmo1497

46. Thioredoxin Reductase (Nadph), EC 1.6.4.5, 1.8.1.9
   trdox + NADPH + H+ <-> trdrd + NADP  (cytosol)
   Genes: hcv:FTV88_2844 or lmo:lmo2478 or tfa:BW733_11380 or elm:ELI_0642 or cte:CT1512 or git:C6V83_10585 or rop:ROP_71870 or mvq:MYVA_2637 or chg:AXF12_10775

47. UTP:cytidine 5'-phosphotransferase, EC 2.7.1.48
   UTP + Cytidine <-> UDP + CMP + H+  (cytosol)
   Genes: lmo:lmo1497

48. dGTP:cytidine 5'-phosphotransferase, EC 2.7.1.48
   dGTP + Cytidine <-> CMP + H+ + dGDP  (cytosol)
   Genes: lmo:lmo1497

49. ATP:cytidine 5'-phosphotransferase, EC 2.7.1.-, 2.7.1.213, 2.7.1.48
   ATP + Cytidine <-> ADP + CMP + H+  (cytosol)
   Genes: lmo:lmo1497

50. GTP:cytidine 5'-phosphotransferase, EC 2.7.1.-, 2.7.1.48
   GTP + Cytidine <-> GDP + CMP + H+  (cytosol)
   Genes: lmo:lmo1497

51. Cytosine aminohydrolase, EC 3.5.4.1
   Cytosine + H2O + H+ -> NH3 + Uracil  (cytosol)
   Genes: sfa:Sfla_2548

52. Cytidylate Kinase, EC 2.7.4.14, 2.7.4.25
   ATP + CMP + H+ <-> CDP + ADP  (cytosol)
   Genes: tag:Tagg_0873 or lmo:lmo1939

53. ATP:CDP phosphotransferase, EC 2.7.4.6
   ATP + CDP <-> ADP + CTP  (cytosol)
   Genes: lmo:lmo1929

54. Cytidine-5'-Monophosphate Phosphohydrolase, EC 3.1.3.5, 3.1.3.91
   H2O + CMP -> Cytidine + Phosphate  (cytosol)
   Genes: bih:BIP78_1623 or pdh:B9T62_01610 or pbut:DTO10_09525 or lmf:LMOf2365_0148

55. CARBPSYN-RXN, EC 6.3.5.5
   H2O + 2 ATP + L-Glutamine + H2CO3 -> 2 ADP + Phosphate + L-Glutamate + 2 H+ + Carbamoylphosphate  (cytosol)
   Genes: lmo:lmo1836 or haxi:HAALTHF_04080n or lmo:lmo1835

56. ASPCARBTRANS-RXN, EC 2.1.3.2
   L-Aspartate + Carbamoylphosphate -> Phosphate + H+ + N-Carbamoyl-L-aspartate  (cytosol)
   Genes: smag:AN936_04810 or lmo:lmo1838

57. Dihydroorotase, EC 3.5.2.3
   N-Carbamoyl-L-aspartate + H+ <-> S-Dihydroorotate + H2O  (cytosol)
   Genes: lmo:lmo1837

58. (S)-Dihydroorotate:Nad+ Oxidoreductase, EC 1.3.1.14, 1.3.3.2
   NAD + S-Dihydroorotate <-> Orotate + NADH + H+  (cytosol)
   Genes: tha:TAM4_1200 or tsu:Tresu_2513 or lmo:lmo1833

59. OPRT, EC 2.4.2.10
   PPi + H+ + Orotidylic acid <-> PRPP + Orotate  (cytosol)
   Genes: lmn:LM5578_2033

60. ATP:UDP phosphotransferase, EC 2.7.4.6
   ATP + UDP <-> ADP + UTP  (cytosol)
   Genes: lmo:lmo1929

61. CTP synthase, EC 6.3.4.2
   UTP + H2O + ATP + L-Glutamine -> ADP + Phosphate + L-Glutamate + CTP + 2 H+  (cytosol)
   Genes: hhm:BN341_18130 or lmo:lmo2559

62. Utp:Ammonia Ligase (Adp-Forming), EC 6.3.4.2
   ATP + NH3 + UTP -> ADP + Phosphate + CTP + 2 H+  (cytosol)
   Genes: hhm:BN341_18130 or lmo:lmo2559

63. Atp:2'-Deoxy-5-Hydroxymethylcytidine-5'-Diphosphate Phosphotransferase, EC 2.7.4.6
   2'-Deoxy-5-hydroxymethylcytidine-5'-diphosphate + ATP <-> 2'-Deoxy-5-hydroxymethylcytidine-5'-triphosphate + ADP  (cytosol)
   Genes: lmo:lmo1929

64. 3-Hydroxypropionate:Nadp+ Oxidoreductase, EC 1.1.1.-, 1.1.1.298
   Hydracrylic acid + NADP <-> 3-Oxopropanoate + NADPH + H+  (cytosol)
   Genes: lok:Loa_02425 or kpd:CW740_11320